One subsystem of Path2Models BMID000000142476, a genome-scale metabolic model of Myxococcus stipitatus (strain DSM 14675 / JCM 12634 / Mx s8): 3 reactions and 1 gene.
The model assigns no subsystems; reactions are grouped by the KEGG pathway of their KEGG reaction, so a group may be only a fragment of its pathway. Arrows are two-way because the pipeline did not curate directions.

1. R07896, EC 1.3.3.6
   FADH2 + OPC4-trans-2-enoyl-CoA <=> OPC4-CoA + FAD  (intracellular)
   Genes: MYSTI_07028
   KEGG R07896

2. R07892, EC 1.3.3.6
   FADH2 + OPC6-trans-2-enoyl-CoA <=> OPC6-CoA + FAD  (intracellular)
   Genes: MYSTI_07028
   KEGG R07892

3. R07888, EC 1.3.3.6
   FADH2 + OPC8-trans-2-enoyl-CoA <=> OPC8-CoA + FAD  (intracellular)
   Genes: MYSTI_07028
   KEGG R07888

Subsystem: alpha-Linolenic acid metabolism